Carnitine shuttle in Homo sapiens
Subsystem of S1SBMLmodel (stellaprins/Human1_RPE-PR), a genome-scale metabolic model of Homo sapiens. It holds 6 reactions and 12 genes.

1. FACOAL160i ATP + Hexadecanoic acid + CoA --> AMP + Palmitoyl-CoA + Diphosphate, EC 6.2.1.3
   ATP + CoA + Hexadecanoic acid -> AMP + Diphosphate + Palmitoyl-CoA  (cytosol)
   Genes: ACSL1 or ACSL3 or ACSL4 or ACSBG1 or ACSL6 or ACSL5 or ACSBG2

2. C160CPT1 Palmitoyl-CoA + L-Carnitine --> CoA + L-Palmitoylcarnitine, EC 2.3.1.21
   Palmitoyl-CoA + L-Carnitine <-> CoA + L-Palmitoylcarnitine  (cytosol)
   Genes: CPT1B

3. r2435 carnitine carrier - Carnitine out, acyl carnitine in
   L-Carnitine [mitochondrion] + L-Palmitoylcarnitine [cytosol] <-> L-Carnitine [cytosol] + L-Palmitoylcarnitine [mitochondrion]
   Genes: SLC25A20

4. C160CPT2 CoA + L-Palmitoylcarnitine --> Palmitoyl-CoA + L-Carnitine, EC 2.3.1.21
   CoA + L-Palmitoylcarnitine <-> Palmitoyl-CoA + L-Carnitine  (mitochondrion)
   Genes: CPT2

5. PPA Pyrophosphate+H2O-->2Orthophosphate, EC 3.6.1.1
   H2O + Diphosphate -> H + 2 Orthophosphate  (cytosol)
   Genes: PPA1

6. PPAm Pyrophosphate+H2O-->2Orthophosphate, EC 3.6.1.1
   H2O + Diphosphate <-> H + 2 Orthophosphate  (mitochondrion)
   Genes: PPA2